Pathway: beta-Alanine metabolism - Salmonella enterica subsp. enterica serovar Heidelberg B182
KEGG pathway shb00410
Organism: Salmonella enterica subsp. enterica serovar Heidelberg B182 (Prokaryotes > Bacteria > Enterobacteria > Salmonella)
The steps and any description are KEGG's general ones. This genome's genes are matched to them by orthology.
Class: Metabolism > Metabolism of other amino acids

[Reactions]
  Propenoyl-CoA <=> 3-Hydroxypropionyl-CoA. 3-Hydroxypropionyl-CoA <=> Propenoyl-CoA + H2O (R03045, EC 4.2.1.17). Catalysed by 3-hydroxyacyl-CoA dehydrogenase / enoyl-CoA hydratase / 3-hydroxybutyryl-CoA epimerase: SU5_02983; 3-hydroxyacyl-CoA dehydrogenase / enoyl-CoA hydratase / 3-hydroxybutyryl-CoA epimerase / enoyl-CoA isomerase: SU5_091.
  beta-Alanine <=> 3-Oxopropanoate. beta-Alanine + 2-Oxoglutarate <=> 3-Oxopropanoate + L-Glutamate (R00908, EC 2.6.1.19). Catalysed by 4-aminobutyrate aminotransferase / (S)-3-amino-2-methylpropionate transaminase / 5-aminovalerate transaminase: SU5_03277.
  beta-Alanine => Pantothenate. ATP + (R)-Pantoate + beta-Alanine <=> AMP + Diphosphate + Pantothenate (R02473, EC 6.3.2.1). Catalysed by pantoate--beta-alanine ligase: SU5_0830.
  L-Aspartate => beta-Alanine. L-Aspartate <=> beta-Alanine + CO2 (R00489, EC 4.1.1.11). Catalysed by aspartate 1-decarboxylase: SU5_0829.
  5,6-Dihydrouracil <=> Uracil. 5,6-Dihydrouracil + NAD+ <=> Uracil + NADH + H+ (R00977, EC 1.3.1.1). Catalysed by dihydropyrimidine dehydrogenase (NAD+) subunit PreT: SU5_02778; dihydropyrimidine dehydrogenase (NAD+) subunit PreA: SU5_02779.
  4-Aminobutyraldehyde => 4-Aminobutanoate. 4-Aminobutyraldehyde + NAD+ + H2O <=> 4-Aminobutanoate + NADH + H+ (R02549, EC 1.2.1.19). Catalysed by aminobutyraldehyde dehydrogenase: SU5_02211.

[Compounds on the reference map, across all species]
Acetyl-CoA; L-Aspartate; Malonyl-CoA; beta-Alanine; Propanoyl-CoA; Uracil; L-Histidine; 3-Oxopropanoate; Spermidine; 4-Aminobutanoate; Malonate; Carnosine; 5,6-Dihydrouracil; 4-Aminobutyraldehyde; Spermine; Propynoate; Pantothenate; Propenoyl-CoA; 1,3-Diaminopropane; 3-Hydroxypropanoate; N-Acetyl-beta-alanine; beta-Alanyl-N(pi)-methyl-L-histidine; beta-Alanyl-CoA; 3-Ureidopropionate; D-4'-Phosphopantothenate; Quinolinate; beta-Alanyl-L-arginine; beta-Alanyl-L-lysine; 3-Aminopropanal; 3-Hydroxypropionyl-CoA; beta-Nitropropanoate; 3-Aminopropiononitrile

[Related pathways]
  Fatty acid biosynthesis; Pyrimidine metabolism; Alanine, aspartate and glutamate metabolism; Arginine and proline metabolism; Cyanoamino acid metabolism; Propanoate metabolism; Pantothenate and CoA biosynthesis
